Generated from BioCyc Pathway/Genome Database (SystemsBioinformatics/pub-data): SERSYN-PWY, SER-GLYSYN-PWY
Organism: an organism or community that the file does not name
3 reactions and 3 genes.
The model file names no subsystems; reactions are grouped by the subsystem or pathway that their identifiers have in BiGG, VMH, KEGG or MetaCyc, so a group may be only a fragment of its pathway.

- 3-phospho-D-glycerate + NAD+ => 3-phosphooxypyruvate + NADH + H+ in the CCO-CYTOSOL. 3-Phospho-D-glycerate:NAD+ 2-oxidoreductase (EC 1.1.1.95), encoded by BP0155. BIOCYC: PGLYCDEHYDROG-RXN
- 3-phosphooxypyruvate + L-glutamate => 3-phospho-L-serine + 2-oxoglutarate in the CCO-CYTOSOL. 3-Phosphoserine:2-oxoglutarate aminotransferase (EC 2.6.1.52), encoded by BP0945. BIOCYC: PSERTRANSAM-RXN
- 3-phospho-L-serine + H2O => L-serine + phosphate in the CCO-CYTOSOL. L-O-Phosphoserine phosphohydrolase (EC 3.1.3.3), encoded by BP0863. BIOCYC: RXN0-5114

Genes: BP0945, BP0863, BP0155